Chlamydomonas_reinhardtii_SEED_model (Fxe/biomodels): monolignol glucosides biosynthesis
Organism: Chlamydomonas reinhardtii
3 reactions.
The model file names no subsystems; reactions are grouped by the subsystem or pathway that their identifiers have in BiGG, VMH, KEGG or MetaCyc, so a group may be only a fragment of its pathway.

1. RXN-91, EC 2.4.1.-
   UDP-glucose + Ferulaldehyde ⇌ UDP + 2-methoxy-4-[(1E)-3-oxoprop-1-en-1-yl]phenyl beta-D-glucopyranoside  (cytosol_0)
   Genes: unknown gene

2. RXN-92, EC 2.4.1.-
   UDP-glucose + Sinapaldehyde ⇌ UDP + (E)-sinapaldehyde glucopyranoside  (cytosol_0)
   Genes: unknown gene

3. RXN-95, EC 2.4.1.-
   UDP-glucose + Dihydroconiferyl alcohol ⇌ UDP + dihydroconiferyl alcohol glucoside  (cytosol_0)
   Genes: unknown gene